Degradation of aromatic compounds - Bradyrhizobium genosp. A
KEGG pathway bgea01220
Organism: Bradyrhizobium genosp. A (Prokaryotes > Bacteria > Alphaproteobacteria > Bradyrhizobium)
Derived from the reference map by orthology, which does not show that the pathway is active here.
Only part of this genome's gene assignments is listed here.
Class: Pathway map

Microorganisms are known to be capable of degrading diverse chemical substances including man-made chemicals in the environment that are mostly aromatic compounds. This diagram illustrates combination patterns of reaction modules for biodegradation of aromatic compounds, consisting of three main types of ring dihydroxylation modules, followed by meta- or ortho-cleavage modules, together with an optional preprocessing module for converting methyl group to carboxyl group on the aromatic ring.

## Catechol ortho-cleavage, catechol => 3-oxoadipate (module M00568, partly present)
(1) Catechol => cis,cis-Muconate. Reaction R00817.
(2) cis,cis-Muconate <=> (S)-5-Oxo-2,5-dihydrofuran-2-acetate (R06989, EC 5.5.1.1). Catalysed by muconate cycloisomerase: ACP2YP_37525.
(3) (S)-5-Oxo-2,5-dihydrofuran-2-acetate => 2-Oxo-2,3-dihydrofuran-5-acetate. Reaction R06990.
(4) 2-Oxo-2,3-dihydrofuran-5-acetate => 3-Oxoadipate. 2-Oxo-2,3-dihydrofuran-5-acetate + H2O <=> 3-Oxoadipate (R02991, EC 3.1.1.24). Catalysed by 3-oxoadipate enol-lactonase: pcaD (ACP2YP_26120).

## Further reactions
  2-Hydroxy-5-carboxymethylmuconate semialdehyde => 5-Carboxymethyl-2-hydroxymuconate. 2-Hydroxy-5-carboxymethylmuconate semialdehyde + NAD+ + H2O <=> 5-Carboxymethyl-2-hydroxymuconate + NADH + H+ (R04418, EC 1.2.1.60). Catalysed by 5-carboxymethyl-2-hydroxymuconic-semialdehyde dehydrogenase: hpaE (ACP2YP_13255).
  3-Methyl-cis,cis-hexadienedioate <=> 3-Methylmuconolactone (R09229, EC 5.5.1.1). Catalysed by muconate cycloisomerase: ACP2YP_37525.
  3,4-Dihydroxybenzoate => 3-Carboxy-cis,cis-muconate. 3,4-Dihydroxybenzoate + Oxygen <=> 3-Carboxy-cis,cis-muconate (R01631, EC 1.13.11.3). Catalysed by protocatechuate 3,4-dioxygenase, alpha subunit: pcaG (ACP2YP_09180), pcaG (ACP2YP_38910); protocatechuate 3,4-dioxygenase, beta subunit: pcaH (ACP2YP_09175), pcaH (ACP2YP_38915).
  4-Hydroxybenzoate => 3,4-Dihydroxybenzoate. 4-Hydroxybenzoate + Oxygen + NADPH + H+ <=> 3,4-Dihydroxybenzoate + NADP+ + H2O (R01298, EC 1.14.13.2). Catalysed by p-hydroxybenzoate 3-monooxygenase: pobA (ACP2YP_04945), pobA (ACP2YP_09200).
  epsilon-Caprolactone => 6-Hydroxyhexanoic acid. epsilon-Caprolactone + H2O <=> 6-Hydroxyhexanoic acid (R03751, EC 3.1.1.17). Catalysed by gluconolactonase: ACP2YP_29640, ACP2YP_30985.
  2-Chloromaleylacetate => 2-Maleylacetate. 2-Chloromaleylacetate + NADH <=> 2-Maleylacetate + NAD+ + Cl- (R05355, EC 1.3.1.32). Catalysed by maleylacetate reductase: ACP2YP_20780, ACP2YP_29525.
  1-Hydroxymethylnaphthalene => 1-Naphthaldehyde. 1-Hydroxymethylnaphthalene + NAD+ <=> 1-Naphthaldehyde + NADH + H+ (R06917, EC 1.1.1.1). Catalysed by S-(hydroxymethyl)glutathione dehydrogenase / alcohol dehydrogenase: ACP2YP_04240.
  (2-Naphthyl)methanol => 2-Naphthaldehyde. (2-Naphthyl)methanol + NAD+ <=> 2-Naphthaldehyde + NADH + H+ (R06927, EC 1.1.1.1). Catalysed by S-(hydroxymethyl)glutathione dehydrogenase / alcohol dehydrogenase: ACP2YP_04240.
  2-Bromomaleylacetate => 2-Maleylacetate. 2-Bromomaleylacetate + NADH + H+ <=> 2-Maleylacetate + NAD+ + Bromide (R07781, EC 1.3.1.32). Catalysed by maleylacetate reductase: ACP2YP_20780, ACP2YP_29525.
